One subsystem of EMBL GEMs Serratia fonticola DSM 4576, a genome-scale metabolic model of Serratia fonticola DSM 4576: 144 reactions and 106 genes.
The model file names no subsystems; reactions are grouped by the subsystem or pathway that their identifiers have in BiGG, VMH, KEGG or MetaCyc, so a group may be only a fragment of its pathway.

- 2',3'-Cyclic UMP + H2O => 3'-UMP + H+ in the periplasm. 2',3'-cyclic-nucleotide phosphodiesterase (UMP) (periplasm) (EC 3.1.4.16), encoded by WP_099049908.1.
- 3'-UMP + H2O => Phosphate + Uridine in the periplasm. 3'-nucleotidase (UMP) (periplasm) (EC 3.1.3.6), encoded by WP_099049908.1.
- 2',3'-Cyclic CMP + H2O => 3'-cmp + H+ in the periplasm. 2',3'-cyclic-nucleotide phosphodiesterase (CMP) (periplasm) (EC 3.1.4.16), encoded by WP_099049908.1.
- 3'-cmp + H2O => Cytidine + Phosphate in the periplasm. 3'-nucleotidase (CMP) (periplasm) (EC 3.1.3.6), encoded by WP_099049908.1.
- 2',3'-Cyclic AMP + H2O => 3'-AMP + H+ in the periplasm. 2',3'-cyclic-nucleotide phosphodiesterase (AMP) (periplasm) (EC 3.1.4.16), encoded by WP_099049908.1.
- 3'-AMP + H2O => Adenosine + Phosphate in the periplasm. 3'-nucleotidase (AMP) (periplasm) (EC 3.1.3.6), encoded by WP_099049908.1.
- 2',3'-Cyclic GMP + H2O => 3'-GMP + H+ in the periplasm. 2',3'-cyclic-nucleotide phosphodiesterase (GMP) (periplasm) (EC 3.1.4.16), encoded by WP_099049908.1.
- 3'-GMP + H2O => Guanosine + Phosphate in the periplasm. 3'-nucleotidase (GMP) (periplasm) (EC 3.1.3.6), encoded by WP_099049908.1.
- AMP + ATP <=> 2 ADP in the cytosol. Adenylate kinase (EC 2.7.4.3), encoded by adk [WP_021805452_1].
- AMP + GTP <=> ADP + GDP in the cytosol. Adentylate kinase (GTP) (EC 2.7.4.4), encoded by adk [WP_021805452_1].
- ATP => CAMP + Diphosphate in the cytosol. Adenylate cyclase (EC 4.6.1.1), encoded by WN53_RS09315 [WP_024484169_1] or WN53_RS22630 [WP_024486461_1].
- CAMP + H2O => AMP + H+ in the cytosol. 3',5'-cyclic-nucleotide phosphodiesterase (EC 3.1.4.53), encoded by cpdA [WP_024483030_1] or WN53_RS15705 [WP_024483157_1] or WN53_RS25105 [WP_024484955_1].
- ADPribose + H2O => AMP + 2 H+ + Alpha-D-Ribose 5-phosphate in the cytosol. ADPribose diphosphatase (EC 3.6.1.13), encoded by nudF [WP_021179513_1] or WN53_RS05950 [WP_024482700_1] or nudE [WP_024482744_1] or WN53_RS21000 [WP_071785018_1].
- AMP + H2O => Adenine + Alpha-D-Ribose 5-phosphate in the cytosol. AMP nucleosidase (EC 3.2.2.4), encoded by WN53_RS24440 [WP_024486210_1].
- Adenine + H+ + H2O => Hypoxanthine + Ammonium in the cytosol. Adenine deaminase (EC 3.5.4.2), encoded by WN53_RS14400 [WP_024484392_1].
- H2O + Hypoxanthine + NAD+ => H+ + NADH + Xanthine in the cytosol. Hypoxanthine dehydrogenase (EC 1.17.1.4), encoded by WN53_RS02930 [WP_024484027_1] or WN53_RS13065 [WP_024484158_1] or yqeB [WP_024485738_1] or (xdhB [WP_024485727_1] and xdhC [WP_024485728_1] and xdhA [WP_046808479_1]).
- Phosphate + Xanthosine <=> Alpha-D-Ribose 1-phosphate + Xanthine in the cytosol. Purine-nucleoside phosphorylase (Xanthosine) (EC 2.4.2.1), encoded by deoD [WP_021179222_1] or xapA [WP_024483020_1].
- Adenosine + Phosphate <=> Adenine + Alpha-D-Ribose 1-phosphate in the cytosol. Purine-nucleoside phosphorylase (Adenosine) (EC 2.4.2.1), encoded by deoD [WP_021179222_1] or xapA [WP_024483020_1].
- Adenine + 5-Phospho-alpha-D-ribose 1-diphosphate => AMP + Diphosphate in the cytosol. Adenine phosphoribosyltransferase (EC 2.4.2.8), encoded by apt [WP_021180126_1].
- Deoxyadenosine + Phosphate <=> 2-Deoxy-D-ribose 1-phosphate + Adenine in the cytosol. Purine-nucleoside phosphorylase (Deoxyadenosine) (EC 2.4.2.1), encoded by deoD [WP_021179222_1] or xapA [WP_024483020_1].
- Deoxyuridine + Phosphate <=> 2-Deoxy-D-ribose 1-phosphate + Uracil in the cytosol. Deoxyuridine phosphorylase (EC 2.4.2.4), encoded by deoD [WP_021179222_1] or WP_024483783.1 or deoA [WP_024485508_1].
- Deoxyguanosine + Phosphate <=> 2-Deoxy-D-ribose 1-phosphate + Guanine in the cytosol. Purine-nucleoside phosphorylase (Deoxyguanosine) (EC 2.4.2.4), encoded by deoD [WP_021179222_1] or xapA [WP_024483020_1].
- Deoxyinosine + Phosphate <=> 2-Deoxy-D-ribose 1-phosphate + Hypoxanthine in the cytosol. Purine-nucleoside phosphorylase (Deoxyinosine) (EC 2.4.2.4), encoded by deoD [WP_021179222_1] or xapA [WP_024483020_1].
- Phosphate + Thymidine <=> 2-Deoxy-D-ribose 1-phosphate + Thymine in the cytosol. Thymidine phosphorylase (EC 2.4.2.4), encoded by WP_024483783.1 or deoA [WP_024485508_1].
- Hypoxanthine + 5-Phospho-alpha-D-ribose 1-diphosphate => IMP + Diphosphate in the cytosol. Hypoxanthine phosphoribosyltransferase (Hypoxanthine) (EC 2.4.2.8), encoded by gpt [WP_021805588_1] or hpt [WP_071681992_1].
- H2O + IMP => Inosine + Phosphate in the cytosol. 5'-nucleotidase (IMP) (EC 3.1.3.5), encoded by surE [WP_024484090_1] or ushA [WP_024484417_1].
- H2O + Inosine => Hypoxanthine + D-Ribose in the cytosol. Inosine hydrolase (EC 3.2.2.8), encoded by WP_099049952.1.
- Inosine + Phosphate <=> Hypoxanthine + Alpha-D-Ribose 1-phosphate in the cytosol. Purine-nucleoside phosphorylase (Inosine) (EC 2.4.2.15), encoded by deoD [WP_021179222_1] or xapA [WP_024483020_1].
- Guanosine + Phosphate <=> Guanine + Alpha-D-Ribose 1-phosphate in the cytosol. Purine-nucleoside phosphorylase (Guanosine) (EC 2.4.2.15), encoded by deoD [WP_021179222_1] or xapA [WP_024483020_1].
- Guanine + H+ + H2O => Ammonium + Xanthine in the cytosol. Guanine deaminase (EC 3.5.4.3), encoded by guaD [WP_024485731_1].
- H2O + NAD+ + Xanthine => H+ + NADH + Urate in the cytosol. Xanthine dehydrogenase (EC 1.17.1.4), encoded by WN53_RS02930 [WP_024484027_1] or WN53_RS13065 [WP_024484158_1] or yqeB [WP_024485738_1] or (xdhB [WP_024485727_1] and xdhC [WP_024485728_1] and xdhA [WP_046808479_1]).
- 5-Phospho-alpha-D-ribose 1-diphosphate + Xanthine => Diphosphate + Xanthosine 5'-phosphate in the cytosol. Xanthine phosphoribosyltransferase (EC 2.4.2.8), encoded by gpt [WP_021805588_1].
- H2O + Xanthosine 5'-phosphate => Phosphate + Xanthosine in the cytosol. 5'-nucleotidase (XMP) (EC 3.1.3.5), encoded by WN53_RS06525 [WP_024482796_1] or surE [WP_024484090_1] or ushA [WP_024484417_1].
- H2O + Xanthosine => D-Ribose + Xanthine in the cytosol. Xanthosine hydrolase (EC 3.2.2.1), encoded by WP_099049952.1.
- Guanine + 5-Phospho-alpha-D-ribose 1-diphosphate => GMP + Diphosphate in the cytosol. Guanine phosphoribosyltransferase (EC 2.4.2.8), encoded by gpt [WP_021805588_1] or hpt [WP_071681992_1].
- ATP + GMP <=> ADP + GDP in the cytosol. Guanylate kinase (GMP:ATP) (EC 2.7.4.8), encoded by gmk [WP_024482944_1].
- GMP + H2O => Guanosine + Phosphate in the cytosol. 5'-nucleotidase (GMP) (EC 3.1.3.5), encoded by WN53_RS06525 [WP_024482796_1] or surE [WP_024484090_1] or ushA [WP_024484417_1].
- ATP + Guanosine => ADP + GMP + H+ in the cytosol. Guanosine kinase (EC 2.7.1.73), encoded by WN53_RS14550 [WP_024484414_1].
- Phosphate + Uridine <=> Alpha-D-Ribose 1-phosphate + Uracil in the cytosol. Pyrimidine-nucleoside phosphorylase (uracil) (EC 2.4.2.3), encoded by WP_024483783.1 or udp [WP_024485456_1].
- H+ + NADH + O2 + Uracil => NAD+ + Ureidoacrylate peracid in the cytosol. Pyrimidine oxygenase, encoded by WN53_RS24640 [WP_024486069_1] and WP_024486202.1.
- H2O + Ureidoacrylate peracid => Carbamate + H+ + Peroxyaminoacrylate in the cytosol. Peroxyureidoacrylate hydrolase (EC 3.5.1.110), encoded by WN53_RS22695 [WP_037413233_1].
- Carbamate + 2 H+ => CO2 + Ammonium in the cytosol. Carbamate deaminase (EC 4.2.1.104), spontaneous (no gene).
- NADH + Peroxyaminoacrylate => 3-Aminoacrylate + H2O + NAD+ in the cytosol. Peroxyaminoacrylate reductase, encoded by ridA [WP_024483413_1].
- 3-Aminoacrylate + H+ + H2O => Malonate semialdehyde + Ammonium in the cytosol. 3-aminoacrylate hydrolase (EC 3.5.1.-), encoded by WN53_RS20720 [WP_024486736_1].
- H+ + Malonate semialdehyde + NADPH => 3-Hydroxypropanoate + NADP+ in the cytosol. Malonic semialdehyde reductase (EC 1.1.1.298), encoded by ydfG [WP_024486635_1].
- 5-Phospho-alpha-D-ribose 1-diphosphate + Uracil => Diphosphate + UMP in the cytosol. Uracil phosphoribosyltransferase (EC 2.4.2.9), encoded by upp [WP_024484908_1].
- H2O + UMP => Phosphate + Uridine in the cytosol. 5'-nucleotidase (UMP) (EC 3.1.3.5), encoded by WN53_RS06525 [WP_024482796_1] or surE [WP_024484090_1] or yigB [WP_024484165_1] or ushA [WP_024484417_1].
- ATP + Uridine => ADP + H+ + UMP in the cytosol. Uridine kinase  ATPUridine (EC 2.7.1.48), encoded by WN53_RS06025 [WP_021808045_1].
- ATP + UMP <=> ADP + UDP in the cytosol. UMP kinase (EC 2.7.4.4), encoded by pyrH [WP_021179910_1] or cmk [WP_021804920_1].
- GTP + Uridine => GDP + H+ + UMP in the cytosol. Uridine kinase (GTP:Uridine) (EC 2.7.1.48), encoded by udk [WP_021180590_1] or WN53_RS06025 [WP_021808045_1].
- ATP + Inosine => ADP + H+ + IMP in the cytosol. Insosine kinase (EC 2.7.1.73), encoded by WN53_RS14550 [WP_024484414_1].
- 2 ATP + H+ => P1,P4-Bis(5'-adenosyl) tetraphosphate + Diphosphate in the cytosol. Ap4A synthetase (EC 2.7.7), encoded by lysS [WP_021806189_1].
- P1,P4-Bis(5'-adenosyl) tetraphosphate + H2O => 2 ADP + 2 H+ in the cytosol. Ap4A hydrolase (EC 3.6.1.41), encoded by apaH [WP_024483558_1].
- ATP + H+ + H2O => ITP + Ammonium in the cytosol. ATP amine hydrolysis (spontaneous) (EC 3.5.4.18), spontaneous (no gene).
- AMP + ITP <=> ADP + IDP in the cytosol. Adentylate kinase (ITP), encoded by adk [WP_021805452_1].
- H2O + ITP => H+ + IDP + Phosphate in the cytosol. Nucleoside-triphosphatase (ITP) (EC 3.6.1.5), encoded by yjjX [WP_021179238_1] or rsgA [WP_021182110_1].
- H2O + ITP => H+ + IMP + Diphosphate in the cytosol. Nucleoside triphosphate pyrophosphorylase (itp) (EC 3.6.1.8), encoded by rdgB [WP_024484044_1].
- Cytosine + H+ + H2O => Ammonium + Uracil in the cytosol. Cytosine deaminase (EC 3.5.4.1), encoded by WN53_RS06125 [WP_021181689_1] or tadA [WP_024484269_1] or WN53_RS15035 [WP_024486345_1].
- ATP + CMP <=> ADP + CDP in the cytosol. Cytidylate kinase (CMP) (EC 2.7.4.25), encoded by cmk [WP_021804920_1].
- ATP + CDP <=> ADP + CTP in the cytosol. Nucleoside-diphosphate kinase (ATP:CDP) (EC 2.7.4.6), encoded by ndk [WP_004952077_1] or adk [WP_021805452_1].
- CTP + H2O => CDP + H+ + Phosphate in the cytosol. Nucleoside-triphosphatase (CTP) (EC 3.6.1.5), encoded by rsgA [WP_021182110_1].
- CDP + Reduced thioredoxin => DCDP + H2O + Oxidized thioredoxin in the cytosol. Ribonucleoside-diphosphate reductase (CDP) (EC 1.17.4.1), encoded by trxA [WP_024484188_1] or trxC [WP_024484851_1] or (nrdB [WP_024485993_1] and nrdA [WP_024485994_1]) or (trxA [WP_024484188_1] and nrdB [WP_024485993_1] and nrdA [WP_024485994_1]) or (trxC [WP_024484851_1] and nrdB [WP_024485993_1] and nrdA [WP_024485994_1]).
- ATP + DCMP <=> ADP + DCDP in the cytosol. Cytidylate kinase (dCMP) (EC 2.7.4.25), encoded by cmk [WP_021804920_1].
- ATP + DCDP <=> ADP + DCTP in the cytosol. Nucleoside-diphosphate kinase (ATP:dCDP) (EC 2.7.4.6), encoded by ndk [WP_004952077_1] or adk [WP_021805452_1].
- DCTP + H+ + H2O => DUTP + Ammonium in the cytosol. DCTP deaminase (EC 3.5.4.13), encoded by dcd [WP_024484888_1] or WN53_RS21025 [WP_046808497_1].
- DUTP + H2O => DUMP + H+ + Diphosphate in the cytosol. DUTP diphosphatase (EC 3.6.1.23), encoded by nudI [WP_024486752_1] or dut [WP_037411293_1].
- DUMP + H2O => Deoxyuridine + Phosphate in the cytosol. 5'-nucleotidase (dUMP) (EC 3.1.3.89), encoded by yfbR [WP_021178529_1] or WN53_RS06525 [WP_024482796_1] or surE [WP_024484090_1] or yigB [WP_024484165_1] or ushA [WP_024484417_1].
- ATP + Deoxyuridine => ADP + DUMP + H+ in the cytosol. Deoxyuridine kinase (ATP:Deoxyuridine) (EC 2.7.1.21), encoded by WN53_RS22245 [WP_024486695_1].
- DUMP + 5,10-Methylenetetrahydrofolate => 7,8-Dihydrofolate + DTMP in the cytosol. Thymidylate synthase (EC 2.1.1.45), encoded by thyA [WP_024484282_1] or WN53_RS19120 [WP_046808173_1].
- ATP + DTMP <=> ADP + DTDP in the cytosol. DTMP kinase (EC 2.7.4.9), encoded by tmk [WP_024485946_1] or WN53_RS22810 [WP_024486583_1].
- ATP + DTDP <=> ADP + DTTP in the cytosol. Nucleoside-diphosphate kinase (ATP:dTDP) (EC 2.7.4.6), encoded by ndk [WP_004952077_1] or adk [WP_021805452_1].
- DTTP + H2O => DTMP + H+ + Diphosphate in the cytosol. Nucleoside triphosphate pyrophosphorylase (dttp) (EC 3.6.1.19), encoded by mazG [WP_024483443_1] or nudI [WP_024486752_1].
- DTMP + H2O => Phosphate + Thymidine in the cytosol. 5'-nucleotidase (dTMP) (EC 3.1.3.89), encoded by yfbR [WP_021178529_1] or WN53_RS06525 [WP_024482796_1] or surE [WP_024484090_1] or yigB [WP_024484165_1] or ushA [WP_024484417_1].
- ATP + Thymidine => ADP + DTMP + H+ in the cytosol. Thymidine kinase (ATP:thymidine) (EC 2.7.1.21), encoded by WN53_RS22245 [WP_024486695_1].
- ATP + DUMP <=> ADP + DUDP in the cytosol. Uridylate kinase (dUMP) (EC 2.7.4.9), encoded by pyrH [WP_021179910_1].
- ATP + DUDP <=> ADP + DUTP in the cytosol. Nucleoside-diphosphate kinase (ATP:dUDP) (EC 2.7.4.6), encoded by ndk [WP_004952077_1] or adk [WP_021805452_1].
- DCTP + H2O => DCMP + H+ + Diphosphate in the cytosol. Nucleoside triphosphate pyrophosphorylase (dctp) (EC 3.6.1.65), encoded by mazG [WP_024483443_1] or nudI [WP_024486752_1] or WN53_RS22305 [WP_024486971_1].
- DCMP + H2O => Deoxycytidine + Phosphate in the cytosol. 5'-nucleotidase (dCMP) (EC 3.1.3.89), encoded by yfbR [WP_021178529_1] or WN53_RS06525 [WP_024482796_1] or surE [WP_024484090_1] or ushA [WP_024484417_1].
- Deoxycytidine + H+ + H2O => Deoxyuridine + Ammonium in the cytosol. Deoxycytidine deaminase (EC 3.5.4.5), encoded by cdd [WP_024485744_1].
- CDP + Glutaredoxin (reduced) => DCDP + Glutaredoxin (oxidized) + H2O in the cytosol. Ribonucleoside-diphosphate reductase (CDP) (glutaredoxin), encoded by (WP_021178095.1 and nrdF [WP_024484828_1] and WP_099049946.1) or (WN53_RS17510 [WP_021804981_1] and nrdF [WP_024484828_1] and WP_099049946.1) or (grxC [WP_024482902_1] and nrdF [WP_024484828_1] and WP_099049946.1).
- CTP + H2O => CMP + H+ + Diphosphate in the cytosol. Nucleoside triphosphate pyrophosphorylase (ctp) (EC 3.6.1.8), encoded by mazG [WP_024483443_1] or WN53_RS22305 [WP_024486971_1].
- CTP + Reduced thioredoxin => DCTP + H2O + Oxidized thioredoxin in the cytosol. Ribonucleoside triphosphate reductase  CTP (EC 1.17.4.2), encoded by nrdD [WP_024483402_1] or WN53_RS25980 [WP_024485613_1].
- CTP + Flavodoxin (reduced) - obsolete => DCTP + H2O + Flavodoxin (oxidized) - obsolete in the cytosol. Ribonucleoside-triphosphate reductase (CTP) (flavodoxin), encoded by (fldB [WP_021179810_1] and nrdD [WP_024483402_1]) or (fldA [WP_024483171_1] and nrdD [WP_024483402_1]) or (fpr [WP_024482882_1] and fldA [WP_024483171_1] and nrdG [WP_024483401_1] and nrdD [WP_024483402_1]).
- CTP + 2 Flavodoxin reduced + 2 H+ => DCTP + 2 Flavodoxin semi oxidized + H2O in the cytosol. Ribonucleoside-triphosphate reductase (CTP) (flavodoxin), encoded by (fldA [WP_024483171_1] and nrdD [WP_024483402_1]) or (fpr [WP_024482882_1] and fldA [WP_024483171_1] and nrdG [WP_024483401_1] and nrdD [WP_024483402_1]).
- 2 GTP => 2 Diphosphate + Cyclic diguanosine monophosphate in the cytosol. Diguanylate cyclase, encoded by adrA [WP_024483209_1] or ftsQ [WP_024483523_1] or WN53_RS12070 [WP_024483524_1] or dgcN [WP_024483592_1] or WN53_RS03260 [WP_024483780_1] or WN53_RS17935 [WP_024484583_1] or WN53_RS14930 [WP_024484803_1] or WN53_RS15320 [WP_024484951_1] or WN53_RS25105 [WP_024484955_1] or WN53_RS11515 [WP_024485497_1] or WN53_RS24190 [WP_024485583_1] or WN53_RS00405 [WP_024486373_1] or lsrC [WP_024486578_1] or WN53_RS00415 [WP_046807985_1] or WN53_RS22920 [WP_046808312_1] or lsrD [WP_099049937_1].
- GTP + 2 H2O => GMP + 2 H+ + 2 Phosphate in the cytosol. GTP diphosphohydrolase (EC 3.6.1.5), encoded by WN53_RS08980 [WP_024486965_1].
- GTP + H+ + H2O => Ammonium + XTP in the cytosol. GTP amine hydrolysis (spontaneous), spontaneous (no gene).
- H2O + XTP => H+ + Diphosphate + Xanthosine 5'-phosphate in the cytosol. Nucleoside triphosphate pyrophosphorylase (xtp) (EC 3.6.1.66), encoded by rdgB [WP_024484044_1].
- H2O + 5-Phosphoguanylyl(3->5)guanosine => 2 GMP + H+ in the cytosol. Linear diguanylate phosphodiesterase, no gene assigned.
- ATP + GDP <=> ADP + GTP in the cytosol. Nucleoside-diphosphate kinase (ATP:GDP) (EC 2.7.4.6), encoded by ndk [WP_004952077_1] or adk [WP_021805452_1].
- ATP + UDP <=> ADP + UTP in the cytosol. Nucleoside-diphosphate kinase (ATP:UDP) (EC 2.7.4.6), encoded by ndk [WP_004952077_1] or adk [WP_021805452_1].
- H2O + UTP => H+ + Diphosphate + UMP in the cytosol. Nucleoside triphosphate pyrophosphorylase (utp) (EC 3.6.1.8), encoded by mazG [WP_024483443_1].
- Reduced thioredoxin + UTP => DUTP + H2O + Oxidized thioredoxin in the cytosol. Ribonucleoside triphosphate reductase  UTP (EC 1.17.4.2), encoded by nrdD [WP_024483402_1] or WN53_RS25980 [WP_024485613_1].
- UTP + Flavodoxin (reduced) - obsolete => DUTP + H2O + Flavodoxin (oxidized) - obsolete in the cytosol. Ribonucleoside-triphosphate reductase (UTP) (flavodoxin), encoded by (fldB [WP_021179810_1] and nrdD [WP_024483402_1]) or (fldA [WP_024483171_1] and nrdD [WP_024483402_1]) or (fpr [WP_024482882_1] and fldA [WP_024483171_1] and nrdG [WP_024483401_1] and nrdD [WP_024483402_1]).
- 2 Flavodoxin reduced + 2 H+ + UTP => DUTP + 2 Flavodoxin semi oxidized + H2O in the cytosol. Ribonucleoside-triphosphate reductase (UTP) (flavodoxin), encoded by (fldA [WP_024483171_1] and nrdD [WP_024483402_1]) or (fpr [WP_024482882_1] and fldA [WP_024483171_1] and nrdG [WP_024483401_1] and nrdD [WP_024483402_1]).
- ATP + H+ + Nicotinate D-ribonucleotide <=> Deamino-NAD+ + Diphosphate in the cytosol. Nicotinate-nucleotide adenylyltransferase (EC 2.7.7.18), encoded by nadD [WP_024483203_1].
- H2O + Xanthosine 5'-phosphate => Phosphate + Xanthosine in the periplasm. 5'-nucleotidase (XMP) (EC 3.1.3.5), encoded by ushA [WP_024484417_1].
- H2O + IMP => Inosine + Phosphate in the periplasm. 5'-nucleotidase (IMP) (EC 3.1.3.5), encoded by ushA [WP_024484417_1].
- DIMP + H2O => Deoxyinosine + Phosphate in the periplasm. 5'-nucleotidase (dIMP) (periplasm), encoded by ushA [WP_024484417_1].
- DUMP + H2O => Deoxyuridine + Phosphate in the periplasm. 5'-nucleotidase (dUMP) (EC 3.1.3.89), encoded by ushA [WP_024484417_1].
- H2O + UMP => Phosphate + Uridine in the periplasm. 5'-nucleotidase (UMP) (EC 3.1.3.5), encoded by ushA [WP_024484417_1].
- DCMP + H2O => Deoxycytidine + Phosphate in the periplasm. 5'-nucleotidase (dCMP) (EC 3.1.3.89), encoded by ushA [WP_024484417_1].
- CMP + H2O => Cytidine + Phosphate in the cytosol. 5'-nucleotidase (CMP) (EC 3.1.3.91), encoded by WN53_RS06525 [WP_024482796_1] or surE [WP_024484090_1] or ushA [WP_024484417_1].
- Cytidine + H+ + H2O => Ammonium + Uridine in the cytosol. Cytidine deaminase (EC 3.5.4.5), encoded by cdd [WP_024485744_1].
- Cytidine + GTP => CMP + GDP + H+ in the cytosol. Cytidine kinase (GTP) (EC 2.7.1.48), encoded by udk [WP_021180590_1] or WN53_RS06025 [WP_021808045_1].
- CMP + H2O => Cytidine + Phosphate in the periplasm. 5'-nucleotidase (CMP) (EC 3.1.3.91), encoded by ushA [WP_024484417_1].
- DTMP + H2O => Phosphate + Thymidine in the periplasm. 5'-nucleotidase (dTMP) (EC 3.1.3.89), encoded by ushA [WP_024484417_1].
- DAMP + H2O => Deoxyadenosine + Phosphate in the periplasm. 5'-nucleotidase (dAMP) (EC 3.1.3.89), encoded by ushA [WP_024484417_1].
- AMP + H2O => Adenosine + Phosphate in the cytosol. 5'-nucleotidase (AMP) (EC 3.1.3.5), encoded by WN53_RS06525 [WP_024482796_1] or surE [WP_024484090_1] or ushA [WP_024484417_1].
- Adenosine + H+ + H2O => Inosine + Ammonium in the cytosol. Adenosine deaminase (EC 3.5.4.4), encoded by add [WP_046808212_1].
- Adenosine + ATP => ADP + AMP + H+ in the cytosol. Adenosine kinase (EC 2.7.1.74), encoded by adk [WP_021805452_1].
- AMP + H2O => Adenosine + Phosphate in the periplasm. 5'-nucleotidase (AMP) (EC 3.1.3.5), encoded by ushA [WP_024484417_1].
- DGMP + H2O => Deoxyguanosine + Phosphate in the periplasm. 5'-nucleotidase (dGMP) (EC 3.1.3.89), encoded by ushA [WP_024484417_1].
- GMP + H2O => Guanosine + Phosphate in the periplasm. 5'-nucleotidase (GMP) (EC 3.1.3.5), encoded by ushA [WP_024484417_1].
- GTP + H2O => GDP + H+ + Phosphate in the cytosol. Nucleoside-triphosphatase (GTP) (EC 3.6.5.6), encoded by rsgA [WP_021182110_1].
- GTP + H2O => GDP + H+ + Phosphate in the periplasm. Nucleoside-triphosphatase (GTP) (periplasm) (EC 3.6.5.6), no gene assigned.
- GTP + H2O => GMP + H+ + Diphosphate in the cytosol. Nucleoside triphosphate pyrophosphorylase (gtp) (EC 3.6.1.8), encoded by mazG [WP_024483443_1] or mutT [WP_024483518_1].
- ATP + H2O => AMP + H+ + Diphosphate in the cytosol. Nucleoside triphosphate pyrophosphorylase (atp) (EC 3.6.1.8), encoded by mazG [WP_024483443_1].
- GTP + H2O => Guanosine + Inorganic triphosphate in the cytosol. Nucleoside triphosphate tripolyhydrolase, encoded by dgt [WP_024483475_1] or WN53_RS08570 [WP_024484468_1].
- ADP + Reduced thioredoxin => DADP + H2O + Oxidized thioredoxin in the cytosol. Ribonucleoside-diphosphate reductase (ADP) (EC 1.17.4.1), encoded by trxA [WP_024484188_1] or trxC [WP_024484851_1] or (nrdB [WP_024485993_1] and nrdA [WP_024485994_1]) or (trxA [WP_024484188_1] and nrdB [WP_024485993_1] and nrdA [WP_024485994_1]) or (trxC [WP_024484851_1] and nrdB [WP_024485993_1] and nrdA [WP_024485994_1]).
- ATP + DAMP <=> ADP + DADP in the cytosol. Deoxyadenylate kinase (EC 2.7.4.3), encoded by adk [WP_021805452_1] or WN53_RS04345 [WP_024483056_1].
- ATP + DADP <=> ADP + DATP in the cytosol. Nucleoside-diphosphate kinase (ATP:dADP) (EC 2.7.4.6), encoded by ndk [WP_004952077_1] or adk [WP_021805452_1].
- DATP + H+ + H2O => DITP + Ammonium in the cytosol. DATP amine hydrolysis (spontaneous), spontaneous (no gene).
- DITP + H2O => DIMP + H+ + Diphosphate in the cytosol. Nucleoside triphosphate pyrophosphorylase (ditp) (EC 3.6.1.66), encoded by rdgB [WP_024484044_1].
- DIMP + H2O => Deoxyinosine + Phosphate in the cytosol. 5'-nucleotidase (dIMP), encoded by yfbR [WP_021178529_1] or surE [WP_024484090_1].
- DATP + H2O => DAMP + H+ + Diphosphate in the cytosol. Nucleoside triphosphate pyrophosphorylase (datp) (EC 3.6.1.19), encoded by mazG [WP_024483443_1] or nudB [WP_024486545_1].
- DAMP + H2O => Deoxyadenosine + Phosphate in the cytosol. 5'-nucleotidase (dAMP) (EC 3.1.3.89), encoded by yfbR [WP_021178529_1] or WN53_RS06525 [WP_024482796_1] or surE [WP_024484090_1] or ushA [WP_024484417_1].
- Deoxyadenosine + H+ + H2O => Deoxyinosine + Ammonium in the cytosol. Deoxyadenosine deaminase (EC 3.5.4.4), encoded by add [WP_046808212_1].
- ADP + Glutaredoxin (reduced) => DADP + Glutaredoxin (oxidized) + H2O in the cytosol. Ribonucleoside-diphosphate reductase (ADP) (glutaredoxin), encoded by (WP_021178095.1 and nrdF [WP_024484828_1] and WP_099049946.1) or (WN53_RS17510 [WP_021804981_1] and nrdF [WP_024484828_1] and WP_099049946.1) or (grxC [WP_024482902_1] and nrdF [WP_024484828_1] and WP_099049946.1).
- GDP + Reduced thioredoxin => DGDP + H2O + Oxidized thioredoxin in the cytosol. Ribonucleoside-diphosphate reductase (GDP) (EC 1.17.4.1), encoded by trxA [WP_024484188_1] or trxC [WP_024484851_1] or (nrdB [WP_024485993_1] and nrdA [WP_024485994_1]) or (trxA [WP_024484188_1] and nrdB [WP_024485993_1] and nrdA [WP_024485994_1]) or (trxC [WP_024484851_1] and nrdB [WP_024485993_1] and nrdA [WP_024485994_1]).
- ATP + DGMP <=> ADP + DGDP in the cytosol. Deoxyguanylate kinase (dGMP:ATP) (EC 2.7.4.8), encoded by gmk [WP_024482944_1].
- ATP + DGDP <=> ADP + DGTP in the cytosol. Nucleoside-diphosphate kinase (ATP:dGDP) (EC 2.7.4.6), encoded by ndk [WP_004952077_1] or adk [WP_021805452_1].
- DGTP + H2O => DGMP + H+ + Diphosphate in the cytosol. Nucleoside triphosphate pyrophosphorylase (dgtp) (EC 3.6.1.19), encoded by mazG [WP_024483443_1] or mutT [WP_024483518_1].
- DGMP + H2O => Deoxyguanosine + Phosphate in the cytosol. 5'-nucleotidase (dGMP) (EC 3.1.3.89), encoded by yfbR [WP_021178529_1] or WN53_RS06525 [WP_024482796_1] or surE [WP_024484090_1] or ushA [WP_024484417_1].
- DGTP + H2O => Deoxyguanosine + Inorganic triphosphate in the cytosol. Nucleoside triphosphate tripolyhydrolase (EC 3.1.5.1), encoded by dgt [WP_024483475_1] or WN53_RS08570 [WP_024484468_1].
- GDP + Glutaredoxin (reduced) => DGDP + Glutaredoxin (oxidized) + H2O in the cytosol. Ribonucleoside-diphosphate reductase (GDP) (glutaredoxin), encoded by (WP_021178095.1 and nrdF [WP_024484828_1] and WP_099049946.1) or (WN53_RS17510 [WP_021804981_1] and nrdF [WP_024484828_1] and WP_099049946.1) or (grxC [WP_024482902_1] and nrdF [WP_024484828_1] and WP_099049946.1).
- Reduced thioredoxin + UDP => DUDP + H2O + Oxidized thioredoxin in the cytosol. Ribonucleoside-diphosphate reductase (UDP) (EC 1.17.4.1), encoded by trxA [WP_024484188_1] or trxC [WP_024484851_1] or (nrdB [WP_024485993_1] and nrdA [WP_024485994_1]) or (trxA [WP_024484188_1] and nrdB [WP_024485993_1] and nrdA [WP_024485994_1]) or (trxC [WP_024484851_1] and nrdB [WP_024485993_1] and nrdA [WP_024485994_1]).
- Glutaredoxin (reduced) + UDP => DUDP + Glutaredoxin (oxidized) + H2O in the cytosol. Ribonucleoside-diphosphate reductase (UDP) (glutaredoxin), encoded by (WP_021178095.1 and nrdF [WP_024484828_1] and WP_099049946.1) or (WN53_RS17510 [WP_021804981_1] and nrdF [WP_024484828_1] and WP_099049946.1) or (grxC [WP_024482902_1] and nrdF [WP_024484828_1] and WP_099049946.1).
- ATP + Reduced thioredoxin => DATP + H2O + Oxidized thioredoxin in the cytosol. Ribonucleoside triphosphate reductase  ATP (EC 1.17.4.2), encoded by nrdD [WP_024483402_1] or WN53_RS25980 [WP_024485613_1].
- ATP + Flavodoxin (reduced) - obsolete => DATP + H2O + Flavodoxin (oxidized) - obsolete in the cytosol. Ribonucleoside-triphosphate reductase (ATP) (flavodoxin), encoded by (fldB [WP_021179810_1] and nrdD [WP_024483402_1]) or (fldA [WP_024483171_1] and nrdD [WP_024483402_1]) or (fpr [WP_024482882_1] and fldA [WP_024483171_1] and nrdG [WP_024483401_1] and nrdD [WP_024483402_1]).
- ATP + 2 Flavodoxin reduced + 2 H+ => DATP + 2 Flavodoxin semi oxidized + H2O in the cytosol. Ribonucleoside-triphosphate reductase (ATP) (flavodoxin), encoded by (fldA [WP_024483171_1] and nrdD [WP_024483402_1]) or (fpr [WP_024482882_1] and fldA [WP_024483171_1] and nrdG [WP_024483401_1] and nrdD [WP_024483402_1]).
- GTP + Reduced thioredoxin => DGTP + H2O + Oxidized thioredoxin in the cytosol. Ribonucleoside triphosphate reductase  GTP (EC 1.17.4.2), encoded by nrdD [WP_024483402_1] or WN53_RS25980 [WP_024485613_1].
- GTP + Flavodoxin (reduced) - obsolete => DGTP + H2O + Flavodoxin (oxidized) - obsolete in the cytosol. Ribonucleoside-triphosphate reductase (GTP) (flavodoxin), encoded by (fldB [WP_021179810_1] and nrdD [WP_024483402_1]) or (fldA [WP_024483171_1] and nrdD [WP_024483402_1]) or (fpr [WP_024482882_1] and fldA [WP_024483171_1] and nrdG [WP_024483401_1] and nrdD [WP_024483402_1]).
- 2 Flavodoxin reduced + GTP + 2 H+ => DGTP + 2 Flavodoxin semi oxidized + H2O in the cytosol. Ribonucleoside-triphosphate reductase (GTP) (flavodoxin), encoded by (fldA [WP_024483171_1] and nrdD [WP_024483402_1]) or (fpr [WP_024482882_1] and fldA [WP_024483171_1] and nrdG [WP_024483401_1] and nrdD [WP_024483402_1]).

Subsystem: Nucleotide Salvage Pathway